Biosynthesis of unsaturated fatty acids - Cupriavidus sp. KK10
KEGG pathway cuk01040
Organism: Cupriavidus sp. KK10 (Prokaryotes > Bacteria > Betaproteobacteria > Cupriavidus)
Derived from the reference map by orthology, which does not show that the pathway is active here.
Class: Metabolism > Lipid metabolism

[Reactions]
- Palmitoyl-CoA => Hexadecanoic acid. Palmitoyl-CoA + H2O <=> CoA + Hexadecanoic acid (R01274, EC 3.1.2.2, 3.1.2.-). Catalysed by acyl-CoA thioesterase I: KB879_07705; acyl-CoA thioesterase: KB879_02700.
- Stearoyl-CoA => Oleoyl-CoA. Stearoyl-CoA + 2 Ferrocytochrome b5 + Oxygen + 2 H+ <=> Oleoyl-CoA + 2 Ferricytochrome b5 + 2 H2O (R02222, EC 1.14.19.1). Catalysed by stearoyl-CoA desaturase (Delta-9 desaturase): KB879_27610.
- Palmitoyl-CoA => Palmitoleoyl-CoA. Palmitoyl-CoA + 2 Ferrocytochrome b5 + Oxygen + 2 H+ <=> Palmitoleoyl-CoA + 2 Ferricytochrome b5 + 2 H2O (R12173, EC 1.14.19.1). Catalysed by stearoyl-CoA desaturase (Delta-9 desaturase): KB879_27610.
